One subsystem of Path2Models BMID000000140932, a genome-scale metabolic model of Niastella koreensis (strain DSM 17620 / KACC 11465 / GR20-10): 3 reactions and 6 genes.
The model assigns no subsystems; reactions are grouped by the KEGG pathway of their KEGG reaction, so a group may be only a fragment of its pathway. Arrows are two-way because the pipeline did not curate directions.

- H(+) + NADH(2-) + retinal <=> all-trans-retinol + NAD(+) in the intracellular. retinol:NAD+ oxidoreductase (EC 1.1.1.1, 1.1.1.105), encoded by Niako_2293.
- H(+) + retinal + NADPH <=> all-trans-retinol + NADP(+) in the intracellular. retinol: NADP+ oxidoreductase (EC 1.1.1.-, 1.1.1.105, 1.1.1.300), encoded by Niako_2293.
- H2O + all-trans-retinyl palmitate <=> H(+) + palmitate + all-trans-retinol in the intracellular. retinyl-palmitate palmitohydrolase (EC 3.1.1.-, 3.1.1.1, 3.1.1.13, 3.1.1.21, 3.1.1.3, 3.1.1.64), encoded by MetaCyc_GHC3_790_MONOMER or MetaCyc_GHC3_2431_MONOMER or MetaCyc_GHC3_2491_MONOMER or MetaCyc_GHC3_5018_MONOMER or MetaCyc_GHC3_5518_MONOMER.

Genes: Niako_2293, MetaCyc_GHC3_790_MONOMER, MetaCyc_GHC3_2431_MONOMER, MetaCyc_GHC3_2491_MONOMER, MetaCyc_GHC3_5018_MONOMER, MetaCyc_GHC3_5518_MONOMER

Subsystem: Retinol metabolism